A KEGG organism pathway
Organism: Haemophilus influenzae 723 (Prokaryotes > Bacteria > other Gammaproteobacteria > Haemophilus) (part 1 of 2)
Genes are placed on KEGG's reference pathway by orthology. The organism may not use every step.

Reaction sequence 1:
1. Pyruvate <=> (S)-2-Acetolactate. (S)-2-Acetolactate + CO2 <=> 2 Pyruvate (R00226, EC 2.2.1.6). Catalysed by acetolactate synthase I/II/III large subunit: ilvI (NTHI723_01802); acetolactate synthase I/III small subunit: ilvH (NTHI723_01803).
2. (S)-2-Acetolactate <=> 3-Hydroxy-3-methyl-2-oxobutanoic acid (R05071, EC 1.1.1.86). Catalysed by ketol-acid reductoisomerase: ilvC (NTHI723_01020).
3. 3-Hydroxy-3-methyl-2-oxobutanoic acid <=> (R)-2,3-Dihydroxy-3-methylbutanoate. (R)-2,3-Dihydroxy-3-methylbutanoate + NADP+ <=> 3-Hydroxy-3-methyl-2-oxobutanoic acid + NADPH + H+ (R04440, EC 1.1.1.86). Catalysed by ketol-acid reductoisomerase: ilvC.
- Alternative to steps 2-3: (S)-2-Acetolactate => (R)-2,3-Dihydroxy-3-methylbutanoate. (R)-2,3-Dihydroxy-3-methylbutanoate + NADP+ <=> (S)-2-Acetolactate + NADPH + H+ (R04439, EC 1.1.1.86). Catalysed by ketol-acid reductoisomerase: ilvC.
4. (R)-2,3-Dihydroxy-3-methylbutanoate <=> 3-Methyl-2-oxobutanoic acid. (R)-2,3-Dihydroxy-3-methylbutanoate <=> 3-Methyl-2-oxobutanoic acid + H2O (R04441, EC 4.2.1.9). Catalysed by dihydroxy-acid dehydratase: ilvD (NTHI723_00924).
5. 3-Methyl-2-oxobutanoic acid <=> L-Valine. L-Valine + 2-Oxoglutarate <=> 3-Methyl-2-oxobutanoic acid + L-Glutamate (R01214, EC 2.6.1.42). Catalysed by branched-chain amino acid aminotransferase: ilvE (NTHI723_00454).
6. New starting compound: 2-Oxobutanoate <=> (S)-2-Aceto-2-hydroxybutanoate. Pyruvate + 2-Oxobutanoate <=> (S)-2-Aceto-2-hydroxybutanoate + CO2 (R08648, EC 2.2.1.6). Catalysed by acetolactate synthase I/II/III large subunit: ilvI; acetolactate synthase I/III small subunit: ilvH.
7. (S)-2-Aceto-2-hydroxybutanoate <=> (R)-3-Hydroxy-3-methyl-2-oxopentanoate (R05069, EC 1.1.1.86). Catalysed by ketol-acid reductoisomerase: ilvC.
8. (R)-3-Hydroxy-3-methyl-2-oxopentanoate <=> (R)-2,3-Dihydroxy-3-methylpentanoate. (R)-2,3-Dihydroxy-3-methylpentanoate + NADP+ <=> (R)-3-Hydroxy-3-methyl-2-oxopentanoate + NADPH + H+ (R05068, EC 1.1.1.86). Catalysed by ketol-acid reductoisomerase: ilvC.
9. (R)-2,3-Dihydroxy-3-methylpentanoate <=> (S)-3-Methyl-2-oxopentanoic acid. (R)-2,3-Dihydroxy-3-methylpentanoate <=> (S)-3-Methyl-2-oxopentanoic acid + H2O (R05070, EC 4.2.1.9). Catalysed by dihydroxy-acid dehydratase: ilvD.
10. (S)-3-Methyl-2-oxopentanoic acid <=> L-Isoleucine. L-Isoleucine + 2-Oxoglutarate <=> (S)-3-Methyl-2-oxopentanoic acid + L-Glutamate (R02199, EC 2.6.1.42). Catalysed by branched-chain amino acid aminotransferase: ilvE.

Reaction sequence 2:
1. 5-Phospho-alpha-D-ribose 1-diphosphate <=> 1-(5-Phospho-D-ribosyl)-ATP. 1-(5-Phospho-D-ribosyl)-ATP + Diphosphate <=> ATP + 5-Phospho-alpha-D-ribose 1-diphosphate (R01071, EC 2.4.2.17). Catalysed by ATP phosphoribosyltransferase: hisG (NTHI723_01220).
2. 1-(5-Phospho-D-ribosyl)-ATP <=> Phosphoribosyl-AMP. 1-(5-Phospho-D-ribosyl)-ATP + H2O <=> Phosphoribosyl-AMP + Diphosphate (R04035, EC 3.6.1.31). Catalysed by phosphoribosyl-AMP cyclohydrolase / phosphoribosyl-ATP pyrophosphohydrolase: hisE (NTHI723_01213).
3. Phosphoribosyl-AMP <=> 5-(5-Phospho-D-ribosylaminoformimino)-1-(5-phosphoribosyl)-imidazole-4-carboxamide. Phosphoribosyl-AMP + H2O <=> 5-(5-Phospho-D-ribosylaminoformimino)-1-(5-phosphoribosyl)-imidazole-4-carboxamide (R04037, EC 3.5.4.19). Catalysed by phosphoribosyl-AMP cyclohydrolase / phosphoribosyl-ATP pyrophosphohydrolase: hisE.
4. 5-(5-Phospho-D-ribosylaminoformimino)-1-(5-phosphoribosyl)-imidazole-4-carboxamide <=> N-(5'-Phospho-D-1'-ribulosylformimino)-5-amino-1-(5''-phospho-D-ribosyl)-4-imidazolecarboxamide (R04640, EC 5.3.1.16). Catalysed by phosphoribosylformimino-5-aminoimidazole carboxamide ribotide isomerase: hisA (NTHI723_01215).
5. N-(5'-Phospho-D-1'-ribulosylformimino)-5-amino-1-(5''-phospho-D-ribosyl)-4-imidazolecarboxamide <=> D-erythro-1-(Imidazol-4-yl)glycerol 3-phosphate. N-(5'-Phospho-D-1'-ribulosylformimino)-5-amino-1-(5''-phospho-D-ribosyl)-4-imidazolecarboxamide + L-Glutamine <=> D-erythro-1-(Imidazol-4-yl)glycerol 3-phosphate + 1-(5'-Phosphoribosyl)-5-amino-4-imidazolecarboxamide + L-Glutamate (R04558, EC 4.3.2.10). Catalysed by imidazole glycerol-phosphate synthase subunit HisF: hisF (NTHI723_01214); imidazole glycerol-phosphate synthase subunit HisH: hisH (NTHI723_01216).
6. D-erythro-1-(Imidazol-4-yl)glycerol 3-phosphate <=> 3-(Imidazol-4-yl)-2-oxopropyl phosphate. D-erythro-1-(Imidazol-4-yl)glycerol 3-phosphate <=> 3-(Imidazol-4-yl)-2-oxopropyl phosphate + H2O (R03457, EC 4.2.1.19). Catalysed by imidazoleglycerol-phosphate dehydratase / histidinol-phosphatase: hisB (NTHI723_01217).
7. 3-(Imidazol-4-yl)-2-oxopropyl phosphate <=> L-Histidinol phosphate. L-Histidinol phosphate + 2-Oxoglutarate <=> 3-(Imidazol-4-yl)-2-oxopropyl phosphate + L-Glutamate (R03243, EC 2.6.1.9). Catalysed by histidinol-phosphate aminotransferase: hisC2 (NTHI723_00479), hisC (NTHI723_01218).
8. L-Histidinol phosphate <=> L-Histidinol. L-Histidinol phosphate + H2O <=> L-Histidinol + Orthophosphate (R03013, EC 3.1.3.15). Catalysed by imidazoleglycerol-phosphate dehydratase / histidinol-phosphatase: hisB.
9. L-Histidinol <=> L-Histidinal. L-Histidinol + NAD+ <=> L-Histidinal + NADH + H+ (R03012, EC 1.1.1.23). Catalysed by histidinol dehydrogenase: hisD (NTHI723_01219).
10. L-Histidinal <=> L-Histidine. L-Histidinal + H2O + NAD+ <=> L-Histidine + NADH + H+ (R01163, EC 1.1.1.23). Catalysed by histidinol dehydrogenase: hisD.

Reaction sequence 3:
1. Phosphoenolpyruvate + D-Erythrose 4-phosphate <=> 2-Dehydro-3-deoxy-D-arabino-heptonate 7-phosphate. Phosphoenolpyruvate + D-Erythrose 4-phosphate + H2O <=> 2-Dehydro-3-deoxy-D-arabino-heptonate 7-phosphate + Orthophosphate (R01826, EC 2.5.1.54). Catalysed by 3-deoxy-7-phosphoheptulonate synthase: aroG (NTHI723_00028).
2. 2-Dehydro-3-deoxy-D-arabino-heptonate 7-phosphate <=> 3-Dehydroquinate. 2-Dehydro-3-deoxy-D-arabino-heptonate 7-phosphate <=> 3-Dehydroquinate + Orthophosphate (R03083, EC 4.2.3.4). Catalysed by 3-dehydroquinate synthase: aroB (NTHI723_01496).
3. 3-Dehydroquinate <=> 3-Dehydroshikimate. 3-Dehydroquinate <=> 3-Dehydroshikimate + H2O (R03084, EC 4.2.1.10). Catalysed by 3-dehydroquinate dehydratase II: aroQ (NTHI723_00643).
4. 3-Dehydroshikimate <=> Shikimate. Shikimate + NADP+ <=> 3-Dehydroshikimate + NADPH + H+ (R02413, EC 1.1.1.25). Catalysed by shikimate dehydrogenase: NTHI723_00963, aroE (NTHI723_01047).
5. Shikimate <=> Shikimate 3-phosphate. ATP + Shikimate <=> ADP + Shikimate 3-phosphate (R02412, EC 2.7.1.71). Catalysed by shikimate kinase: aroK (NTHI723_01497).
6. Shikimate 3-phosphate <=> 5-O-(1-Carboxyvinyl)-3-phosphoshikimate. Phosphoenolpyruvate + Shikimate 3-phosphate <=> Orthophosphate + 5-O-(1-Carboxyvinyl)-3-phosphoshikimate (R03460, EC 2.5.1.19). Catalysed by 3-phosphoshikimate 1-carboxyvinyltransferase: aroA (NTHI723_01798).
7. 5-O-(1-Carboxyvinyl)-3-phosphoshikimate <=> Chorismate. 5-O-(1-Carboxyvinyl)-3-phosphoshikimate <=> Chorismate + Orthophosphate (R01714, EC 4.2.3.5). Catalysed by chorismate synthase: aroC (NTHI723_01508).

Reaction sequence 4:
1. Chorismate <=> Anthranilate. Chorismate + Ammonia <=> Anthranilate + Pyruvate + H2O (R00985, EC 4.1.3.27). Catalysed by anthranilate synthase component I: trpE (NTHI723_00190); anthranilate synthase component II: trpG_1 (NTHI723_00189). Alternatively: Chorismate + L-Glutamine <=> Anthranilate + Pyruvate + L-Glutamate (R00986, EC 4.1.3.27). Catalysed by anthranilate synthase component I: trpE; anthranilate synthase component II: trpG_1.
2. Anthranilate <=> N-(5-Phospho-D-ribosyl)anthranilate. N-(5-Phospho-D-ribosyl)anthranilate + Diphosphate <=> Anthranilate + 5-Phospho-alpha-D-ribose 1-diphosphate (R01073, EC 2.4.2.18). Catalysed by anthranilate phosphoribosyltransferase: trpD (NTHI723_00187).
3. N-(5-Phospho-D-ribosyl)anthranilate <=> 1-(2-Carboxyphenylamino)-1-deoxy-D-ribulose 5-phosphate (R03509, EC 5.3.1.24). Catalysed by indole-3-glycerol phosphate synthase / phosphoribosylanthranilate isomerase: trpC (NTHI723_00186).
4. 1-(2-Carboxyphenylamino)-1-deoxy-D-ribulose 5-phosphate <=> Indoleglycerol phosphate. 1-(2-Carboxyphenylamino)-1-deoxy-D-ribulose 5-phosphate <=> Indoleglycerol phosphate + CO2 + H2O (R03508, EC 4.1.1.48). Catalysed by indole-3-glycerol phosphate synthase / phosphoribosylanthranilate isomerase: trpC.
5. Indoleglycerol phosphate <=> L-Tryptophan. L-Serine + Indoleglycerol phosphate <=> L-Tryptophan + D-Glyceraldehyde 3-phosphate + H2O (R02722, EC 4.2.1.20). Catalysed by tryptophan synthase alpha chain: trpA (NTHI723_00127); tryptophan synthase beta chain: trpB (NTHI723_00128).

Reaction sequence 5:
1. L-Aspartate <=> 4-Phospho-L-aspartate. ATP + L-Aspartate <=> ADP + 4-Phospho-L-aspartate (R00480, EC 2.7.2.4). Catalysed by bifunctional aspartokinase / homoserine dehydrogenase 1: thrA (NTHI723_01623).
2. 4-Phospho-L-aspartate <=> L-Aspartate 4-semialdehyde. L-Aspartate 4-semialdehyde + Orthophosphate + NADP+ <=> 4-Phospho-L-aspartate + NADPH + H+ (R02291, EC 1.2.1.11). Catalysed by aspartate-semialdehyde dehydrogenase: asd (NTHI723_01058).
3. L-Aspartate 4-semialdehyde <=> L-Homoserine. L-Homoserine + NAD+ <=> L-Aspartate 4-semialdehyde + NADH + H+ (R01773, EC 1.1.1.3). Catalysed by bifunctional aspartokinase / homoserine dehydrogenase 1: thrA. Alternatively: L-Homoserine + NADP+ <=> L-Aspartate 4-semialdehyde + NADPH + H+ (R01775, EC 1.1.1.3). Catalysed by bifunctional aspartokinase / homoserine dehydrogenase 1: thrA.
4. L-Homoserine <=> O-Phospho-L-homoserine. ATP + L-Homoserine <=> ADP + O-Phospho-L-homoserine (R01771, EC 2.7.1.39). Catalysed by homoserine kinase: thrB (NTHI723_01624).
5. O-Phospho-L-homoserine <=> L-Threonine. O-Phospho-L-homoserine + H2O <=> L-Threonine + Orthophosphate (R01466, EC 4.2.3.1). Catalysed by threonine synthase: thrC (NTHI723_01625).

Reaction sequence 6:
1. 3-Methyl-2-oxobutanoic acid + Acetyl-CoA <=> alpha-Isopropylmalate. alpha-Isopropylmalate + CoA <=> Acetyl-CoA + 3-Methyl-2-oxobutanoic acid + H2O (R01213, EC 2.3.3.13). Catalysed by 2-isopropylmalate synthase: leuA (NTHI723_00628).
2. alpha-Isopropylmalate <=> (2R,3S)-3-Isopropylmalate. alpha-Isopropylmalate <=> 2-Isopropylmaleate + H2O (R03968, EC 4.2.1.33). Catalysed by 3-isopropylmalate/(R)-2-methylmalate dehydratase large subunit: leuC (NTHI723_00626); 3-isopropylmalate/(R)-2-methylmalate dehydratase small subunit: leuD1 (NTHI723_00625). Then: (2R,3S)-3-Isopropylmalate <=> 2-Isopropylmaleate + H2O (R04001, EC 4.2.1.33). Catalysed by 3-isopropylmalate/(R)-2-methylmalate dehydratase large subunit: leuC; 3-isopropylmalate/(R)-2-methylmalate dehydratase small subunit: leuD1.
3. (2R,3S)-3-Isopropylmalate => 4-Methyl-2-oxopentanoate. (2R,3S)-3-Isopropylmalate + NAD+ <=> (2S)-2-Isopropyl-3-oxosuccinate + NADH + H+ (R04426, EC 1.1.1.85). Catalysed by 3-isopropylmalate dehydrogenase: leuB (NTHI723_00627). Then: 4-Methyl-2-oxopentanoate + CO2 <=> (2S)-2-Isopropyl-3-oxosuccinate (R01652). Non-enzymatic.

Reaction sequence 7:
1. L-Serine <=> O-Acetyl-L-serine. L-Serine + Acetyl-CoA <=> O-Acetyl-L-serine + CoA (R00586, EC 2.3.1.30). Catalysed by serine O-acetyltransferase: cysE (NTHI723_00964).
2. O-Acetyl-L-serine + Hydrogen sulfide <=> L-Cysteine. O-Acetyl-L-serine + Hydrogen sulfide <=> L-Cysteine + Acetate (R00897, EC 2.5.1.47). Catalysed by cysteine synthase: cysK (NTHI723_00536).

Reaction sequence 8 (genes listed for only part of it):
1. GTP <=> 2,5-Diamino-6-(5-phospho-D-ribosylamino)pyrimidin-4(3H)-one. GTP + 4 H2O <=> Formate + 2,5-Diamino-6-(5-phospho-D-ribosylamino)pyrimidin-4(3H)-one + 2 Orthophosphate (R00425, EC 3.5.4.25). Catalysed by GTP cyclohydrolase II: ribA (NTHI723_01493).
2. 2,5-Diamino-6-(5-phospho-D-ribosylamino)pyrimidin-4(3H)-one <=> 5-Amino-6-(5'-phosphoribosylamino)uracil. 2,5-Diamino-6-(5-phospho-D-ribosylamino)pyrimidin-4(3H)-one + H2O <=> 5-Amino-6-(5'-phosphoribosylamino)uracil + Ammonia (R03459, EC 3.5.4.26). Catalysed by diaminohydroxyphosphoribosylaminopyrimidine deaminase / 5-amino-6-(5-phosphoribosylamino)uracil reductase: ribD (NTHI723_00669).
3. 5-Amino-6-(5'-phosphoribosylamino)uracil <=> 5-Amino-6-(5'-phospho-D-ribitylamino)uracil. 5-Amino-6-(5'-phospho-D-ribitylamino)uracil + NADP+ <=> 5-Amino-6-(5'-phosphoribosylamino)uracil + NADPH + H+ (R03458, EC 1.1.1.193). Catalysed by diaminohydroxyphosphoribosylaminopyrimidine deaminase / 5-amino-6-(5-phosphoribosylamino)uracil reductase: ribD.
4. 5-Amino-6-(5'-phospho-D-ribitylamino)uracil <=> 5-Amino-6-(1-D-ribitylamino)uracil. Reaction R07280. No gene is listed for this step.
5. New starting compound: D-Ribulose 5-phosphate <=> L-3,4-Dihydroxybutan-2-one 4-phosphate. D-Ribulose 5-phosphate <=> L-3,4-Dihydroxybutan-2-one 4-phosphate + Formate (R07281, EC 4.1.99.12). Catalysed by 3,4-dihydroxy 2-butanone 4-phosphate synthase: ribB (NTHI723_00846).
6. 5-Amino-6-(1-D-ribitylamino)uracil + L-3,4-Dihydroxybutan-2-one 4-phosphate <=> 6,7-Dimethyl-8-(D-ribityl)lumazine. 5-Amino-6-(1-D-ribitylamino)uracil + L-3,4-Dihydroxybutan-2-one 4-phosphate <=> 6,7-Dimethyl-8-(D-ribityl)lumazine + 2 H2O + Orthophosphate (R04457, EC 2.5.1.78). Catalysed by 6,7-dimethyl-8-ribityllumazine synthase: ribH (NTHI723_00054).
7. 6,7-Dimethyl-8-(D-ribityl)lumazine <=> Riboflavin. 2 6,7-Dimethyl-8-(D-ribityl)lumazine <=> Riboflavin + 5-Amino-6-(1-D-ribitylamino)uracil (R00066, EC 2.5.1.9). Catalysed by riboflavin synthase: ribE (NTHI723_00392).
8. Riboflavin <=> FMN. ATP + Riboflavin <=> ADP + FMN (R00549, EC 2.7.1.26). Catalysed by riboflavin kinase / FMN adenylyltransferase: ribF (NTHI723_00649).
9. FMN <=> FAD. ATP + FMN <=> Diphosphate + FAD (R00161, EC 2.7.7.2). Catalysed by riboflavin kinase / FMN adenylyltransferase: ribF.

Reaction sequence 9 (genes listed for only part of it):
1. Chorismate <=> Isochorismate (R01717, EC 5.4.4.2). Catalysed by menaquinone-specific isochorismate synthase: menF (NTHI723_01409).
2. Isochorismate <=> 2-Succinyl-5-enolpyruvyl-6-hydroxy-3-cyclohexene-1-carboxylate. Isochorismate + 2-Oxoglutarate <=> 2-Succinyl-5-enolpyruvyl-6-hydroxy-3-cyclohexene-1-carboxylate + CO2 (R08165, EC 2.2.1.9). Catalysed by 2-succinyl-5-enolpyruvyl-6-hydroxy-3-cyclohexene-1-carboxylate synthase: menD (NTHI723_01410).
3. 2-Succinyl-5-enolpyruvyl-6-hydroxy-3-cyclohexene-1-carboxylate <=> (1R,6R)-6-Hydroxy-2-succinylcyclohexa-2,4-diene-1-carboxylate. 2-Succinyl-5-enolpyruvyl-6-hydroxy-3-cyclohexene-1-carboxylate <=> (1R,6R)-6-Hydroxy-2-succinylcyclohexa-2,4-diene-1-carboxylate + Pyruvate (R08166, EC 4.2.99.20). Catalysed by 2-succinyl-6-hydroxy-2,4-cyclohexadiene-1-carboxylate synthase: menH (NTHI723_01411).
4. (1R,6R)-6-Hydroxy-2-succinylcyclohexa-2,4-diene-1-carboxylate <=> 2-Succinylbenzoate. 2-Succinylbenzoate + H2O <=> (1R,6R)-6-Hydroxy-2-succinylcyclohexa-2,4-diene-1-carboxylate (R04031, EC 4.2.1.113). Catalysed by o-succinylbenzoate synthase: menC (NTHI723_00644).
5. 2-Succinylbenzoate <=> 2-Succinylbenzoyl-CoA. ATP + 2-Succinylbenzoate + CoA <=> AMP + Diphosphate + 2-Succinylbenzoyl-CoA (R04030, EC 6.2.1.26). Catalysed by o-succinylbenzoate---CoA ligase: menE (NTHI723_01510).
6. 2-Succinylbenzoyl-CoA <=> 1,4-Dihydroxy-2-naphthoyl-CoA. 2-Succinylbenzoyl-CoA <=> 1,4-Dihydroxy-2-naphthoyl-CoA + H2O (R07263, EC 4.1.3.36). Catalysed by naphthoate synthase: menB (NTHI723_00645).
7. 1,4-Dihydroxy-2-naphthoyl-CoA <=> 1,4-Dihydroxy-2-naphthoate. 1,4-Dihydroxy-2-naphthoyl-CoA + H2O <=> 1,4-Dihydroxy-2-naphthoate + CoA (R07262, EC 3.1.2.28). Catalysed by 1,4-dihydroxy-2-naphthoyl-CoA hydrolase: NTHI723_00483.
8. 1,4-Dihydroxy-2-naphthoate + all-trans-Polyprenyl diphosphate <=> Demethylmenaquinol. all-trans-Polyprenyl diphosphate + 1,4-Dihydroxy-2-naphthoate <=> Demethylmenaquinol + Diphosphate + CO2 (R10757, EC 2.5.1.74). Catalysed by 1,4-dihydroxy-2-naphthoate polyprenyltransferase: menA (NTHI723_01183).
9. Demethylmenaquinol <=> Menaquinol. Reaction R09736. No gene is listed for this step.

Reaction sequence 10 (genes listed for only part of it):
1. D-Glyceraldehyde 3-phosphate + Pyruvate <=> 1-Deoxy-D-xylulose 5-phosphate. Pyruvate + D-Glyceraldehyde 3-phosphate <=> 1-Deoxy-D-xylulose 5-phosphate + CO2 (R05636, EC 2.2.1.7). Catalysed by 1-deoxy-D-xylulose-5-phosphate synthase: dxs (NTHI723_00117).
2. 1-Deoxy-D-xylulose 5-phosphate <=> 2-C-Methyl-D-erythritol 4-phosphate. 2-C-Methyl-D-erythritol 4-phosphate + NADP+ <=> 1-Deoxy-D-xylulose 5-phosphate + NADPH + H+ (R05688, EC 1.1.1.267). Catalysed by 1-deoxy-D-xylulose-5-phosphate reductoisomerase: dxr (NTHI723_00801).
3. 2-C-Methyl-D-erythritol 4-phosphate <=> 4-(Cytidine 5'-diphospho)-2-C-methyl-D-erythritol. 2-C-Methyl-D-erythritol 4-phosphate + CTP <=> 4-(Cytidine 5'-diphospho)-2-C-methyl-D-erythritol + Diphosphate (R05633, EC 2.7.7.60). Catalysed by 2-C-methyl-D-erythritol 4-phosphate cytidylyltransferase: ispD (NTHI723_01030).
4. 4-(Cytidine 5'-diphospho)-2-C-methyl-D-erythritol <=> 2-Phospho-4-(cytidine 5'-diphospho)-2-C-methyl-D-erythritol. 4-(Cytidine 5'-diphospho)-2-C-methyl-D-erythritol + ATP <=> 2-Phospho-4-(cytidine 5'-diphospho)-2-C-methyl-D-erythritol + ADP (R05634, EC 2.7.1.148). Catalysed by 4-diphosphocytidyl-2-C-methyl-D-erythritol kinase: ispE (NTHI723_00387).
5. 2-Phospho-4-(cytidine 5'-diphospho)-2-C-methyl-D-erythritol <=> 2-C-Methyl-D-erythritol 2,4-cyclodiphosphate. 2-Phospho-4-(cytidine 5'-diphospho)-2-C-methyl-D-erythritol <=> 2-C-Methyl-D-erythritol 2,4-cyclodiphosphate + CMP (R05637, EC 4.6.1.12). Catalysed by 2-C-methyl-D-erythritol 2,4-cyclodiphosphate synthase: ispF (NTHI723_01031).
6. 2-C-Methyl-D-erythritol 2,4-cyclodiphosphate <=> 1-Hydroxy-2-methyl-2-butenyl 4-diphosphate. 2-C-Methyl-D-erythritol 2,4-cyclodiphosphate + 2 Reduced ferredoxin <=> 1-Hydroxy-2-methyl-2-butenyl 4-diphosphate + H2O + 2 Oxidized ferredoxin (R08689, EC 1.17.7.1). Catalysed by (E)-4-hydroxy-3-methylbut-2-enyl-diphosphate synthase: ispG (NTHI723_01321). Alternatively: 1-Hydroxy-2-methyl-2-butenyl 4-diphosphate + H2O + Oxidized flavodoxin <=> 2-C-Methyl-D-erythritol 2,4-cyclodiphosphate + Reduced flavodoxin (R10859, EC 1.17.7.3). Catalysed by (E)-4-hydroxy-3-methylbut-2-enyl-diphosphate synthase: ispG.
7. 1-Hydroxy-2-methyl-2-butenyl 4-diphosphate <=> Isopentenyl diphosphate. 1-Hydroxy-2-methyl-2-butenyl 4-diphosphate + 2 Reduced ferredoxin + 2 H+ <=> Isopentenyl diphosphate + 2 Oxidized ferredoxin + H2O (R05884, EC 1.17.7.4). Catalysed by 4-hydroxy-3-methylbut-2-en-1-yl diphosphate reductase: ispH (NTHI723_00609).
8. Isopentenyl diphosphate <=> Dimethylallyl diphosphate. Reaction R01123. No gene is listed for this step.

Reaction sequence 11 (genes listed for only part of it):
1. L-Aspartate <=> 4-Phospho-L-aspartate. Reaction R00480 (thrA), as in step 1 of reaction sequence 5.
2. 4-Phospho-L-aspartate <=> L-Aspartate 4-semialdehyde. Reaction R02291 (asd), as in step 2 of reaction sequence 5.
3. L-Aspartate 4-semialdehyde <=> (2S,4S)-4-Hydroxy-2,3,4,5-tetrahydrodipicolinate. L-Aspartate 4-semialdehyde + Pyruvate <=> (2S,4S)-4-Hydroxy-2,3,4,5-tetrahydrodipicolinate + H2O (R10147, EC 4.3.3.7). Catalysed by 4-hydroxy-tetrahydrodipicolinate synthase: dapA (NTHI723_01444).
4. (2S,4S)-4-Hydroxy-2,3,4,5-tetrahydrodipicolinate <=> 2,3,4,5-Tetrahydrodipicolinate. 2,3,4,5-Tetrahydrodipicolinate + NAD+ + H2O <=> (2S,4S)-4-Hydroxy-2,3,4,5-tetrahydrodipicolinate + NADH + H+ (R04198, EC 1.17.1.8). Catalysed by 4-hydroxy-tetrahydrodipicolinate reductase: dapB (NTHI723_00059). Alternatively: 2,3,4,5-Tetrahydrodipicolinate + NADP+ + H2O <=> (2S,4S)-4-Hydroxy-2,3,4,5-tetrahydrodipicolinate + NADPH + H+ (R04199, EC 1.17.1.8). Catalysed by 4-hydroxy-tetrahydrodipicolinate reductase: dapB.
5. 2,3,4,5-Tetrahydrodipicolinate <=> LL-2,6-Diaminoheptanedioate. Reaction R07613. No gene is listed for this step.
6. LL-2,6-Diaminoheptanedioate <=> meso-2,6-Diaminoheptanedioate (R02735, EC 5.1.1.7). Catalysed by diaminopimelate epimerase: dapF (NTHI723_00914).
7. meso-2,6-Diaminoheptanedioate <=> L-Lysine. meso-2,6-Diaminoheptanedioate <=> L-Lysine + CO2 (R00451, EC 4.1.1.20). Catalysed by diaminopimelate decarboxylase: lysA (NTHI723_00936).

Reaction sequence 12 (genes listed for only part of it):
1. Ammonia <=> L-Glutamine. ATP + L-Glutamate + Ammonia <=> ADP + Orthophosphate + L-Glutamine (R00253, EC 6.3.1.2). Catalysed by glutamine synthetase: glnA (NTHI723_00743).
2. L-Glutamine <=> Carbamoyl phosphate. Reaction R00575. No gene is listed for this step.
3. Carbamoyl phosphate <=> L-Citrulline. Carbamoyl phosphate + L-Ornithine <=> Orthophosphate + L-Citrulline (R01398, EC 2.1.3.3). Catalysed by ornithine carbamoyltransferase: arcB_1 (NTHI723_01089).
4. L-Citrulline <=> N-(L-Arginino)succinate. ATP + L-Citrulline + L-Aspartate <=> AMP + Diphosphate + N-(L-Arginino)succinate (R01954, EC 6.3.4.5). Catalysed by argininosuccinate synthase: argG (NTHI723_01740).
5. N-(L-Arginino)succinate <=> L-Arginine. N-(L-Arginino)succinate <=> Fumarate + L-Arginine (R01086, EC 4.3.2.1). Catalysed by argininosuccinate lyase: argH (NTHI723_00797).
6. L-Arginine <=> CO2 + Ammonia. Reaction R13308. No gene is listed for this step.

Reaction sequence 13:
1. Chorismate <=> Prephenate (R01715, EC 5.4.99.5). Catalysed by chorismate mutase / prephenate dehydratase: pheA (NTHI723_00499); chorismate mutase / prephenate dehydrogenase: tyrA (NTHI723_00246).
2. Prephenate <=> Phenylpyruvate. Prephenate <=> Phenylpyruvate + H2O + CO2 (R01373, EC 4.2.1.51). Catalysed by chorismate mutase / prephenate dehydratase: pheA.
3. Phenylpyruvate <=> L-Phenylalanine. L-Phenylalanine + 2-Oxoglutarate <=> Phenylpyruvate + L-Glutamate (R00694, EC 2.6.1.1, 2.6.1.9). Catalysed by aspartate aminotransferase: aspC (NTHI723_00398); histidinol-phosphate aminotransferase: hisC2, hisC.

Reaction sequence 14 (genes listed for only part of it):
1. D-Glucose 1-phosphate <=> ADP-glucose. ATP + D-Glucose 1-phosphate <=> Diphosphate + ADP-glucose (R00948, EC 2.7.7.27). Catalysed by glucose-1-phosphate adenylyltransferase: glgC (NTHI723_00221).
2. ADP-glucose <=> Amylose. ADP-glucose + Amylose <=> ADP + Amylose (R02421, EC 2.4.1.21). Catalysed by starch synthase: glgA (NTHI723_00220).
3. Amylose <=> Starch (R02110, EC 2.4.1.18). Catalysed by 1,4-alpha-glucan branching enzyme: glgB (NTHI723_00223).
4. Starch <=> Maltodextrin. Reaction R11261. No gene is listed for this step.
5. Maltodextrin <=> 1-alpha-D-[(1->4)-alpha-D-Glucosyl](n-1)-alpha-D-glucopyranoside. Reaction R01824. No gene is listed for this step.
6. 1-alpha-D-[(1->4)-alpha-D-Glucosyl](n-1)-alpha-D-glucopyranoside <=> alpha,alpha-Trehalose. Reaction R11256. No gene is listed for this step.

Reaction sequence 15 (genes listed for only part of it):
1. Dimethylallyl diphosphate + Isopentenyl diphosphate <=> Geranyl diphosphate. Dimethylallyl diphosphate + Isopentenyl diphosphate <=> Diphosphate + Geranyl diphosphate (R01658, EC 2.5.1.1). Catalysed by farnesyl diphosphate synthase: ispA (NTHI723_00118).
2. Geranyl diphosphate + Isopentenyl diphosphate <=> trans,trans-Farnesyl diphosphate. Geranyl diphosphate + Isopentenyl diphosphate <=> Diphosphate + trans,trans-Farnesyl diphosphate (R02003, EC 2.5.1.10). Catalysed by farnesyl diphosphate synthase: ispA.
3. trans,trans-Farnesyl diphosphate + Isopentenyl diphosphate <=> Geranylgeranyl diphosphate. Reaction R02061. No gene is listed for this step.

Further reactions:
- Acetyl-CoA <=> Acetoacetyl-CoA. 2 Acetyl-CoA <=> CoA + Acetoacetyl-CoA (R00238, EC 2.3.1.9). Catalysed by acetyl-CoA C-acetyltransferase: thlA (NTHI723_00839).
- L-Glutamate <=> L-Glutamyl-tRNA(Glu). tRNA(Glu) + L-Glutamate + ATP <=> L-Glutamyl-tRNA(Glu) + Diphosphate + AMP (R05578, EC 6.1.1.17). Catalysed by glutamyl-tRNA synthetase: gltX (NTHI723_01422).
- Protoporphyrin <=> Heme. Protoporphyrin + Fe2+ <=> Heme + 2 H+ (R00310, EC 4.98.1.1). Catalysed by protoporphyrin/coproporphyrin ferrochelatase: hemH (NTHI723_00484).
- 2-Phosphoglycolate <=> Glycolate. 2-Phosphoglycolate + H2O <=> Glycolate + Orthophosphate (R01334, EC 3.1.3.18). Catalysed by phosphoglycolate phosphatase: gph (NTHI723_01129).
- Hydrogen peroxide <=> Oxygen. 2 Hydrogen peroxide <=> Oxygen + 2 H2O (R00009, EC 1.11.1.6). Catalysed by catalase: katA (NTHI723_00685).
- Glycine <=> L-Serine. 5,10-Methylenetetrahydrofolate + Glycine + H2O <=> Tetrahydrofolate + L-Serine (R00945, EC 2.1.2.1). Catalysed by glycine hydroxymethyltransferase: glyA (NTHI723_00726).
- Hydroxypyruvate <=> D-Glycerate. D-Glycerate + NAD+ <=> Hydroxypyruvate + NADH + H+ (R01388, EC 1.1.1.29). Catalysed by glycerate dehydrogenase: NTHI723_00019.
- Glycine <=> Ammonia. Glycine + Tetrahydrofolate + NAD+ <=> 5,10-Methylenetetrahydrofolate + Ammonia + CO2 + NADH + H+ (R01221, EC 1.4.1.27). Catalysed by dihydrolipoyl dehydrogenase: lpdA (NTHI723_00331).
- D-Mannose 6-phosphate <=> D-Mannose 1-phosphate (R01818, EC 5.4.2.8). Catalysed by phosphomannomutase: NTHI723_00921.
- Uroporphyrinogen III <=> Precorrin 2. 2 S-Adenosyl-L-methionine + Uroporphyrinogen III <=> 2 S-Adenosyl-L-homocysteine + Precorrin 2 (R03194, EC 2.1.1.107). Catalysed by uroporphyrin-III C-methyltransferase: NTHI723_00967.
- Anthraniloyl-CoA <=> 2-Methylquinolin-4-ol. Anthraniloyl-CoA + 2 Malonyl-CoA <=> 2-Methylquinolin-4-ol + 3 CO2 + 3 CoA (R12049, EC 2.3.1.-). Catalysed by acyl carrier protein: acpP (NTHI723_01549).
- Indoleglycerol phosphate <=> Indole. Indoleglycerol phosphate <=> Indole + D-Glyceraldehyde 3-phosphate (R02340, EC 4.2.1.20). Catalysed by tryptophan synthase alpha chain: trpA; tryptophan synthase beta chain: trpB.

The pathway described above: Biosynthesis of secondary metabolites - Haemophilus influenzae 723
KEGG pathway hix01110
Class: Pathway map
